Metabolism of xenobiotics by cytochrome P450 in Mycobacterium riyadhense
Subsystem of 486698.10 (emmamglass/ProbioticsAndWomensHealth), a genome-scale metabolic model of Mycobacterium riyadhense. It holds 29 reactions and 15 genes.
The model file names no subsystems; reactions are grouped by the subsystem or pathway that their identifiers have in BiGG, VMH, KEGG or MetaCyc, so a group may be only a fragment of its pathway.
Identifiers like rpb:RPB_1148 are KEGG genes, often of other species, which seem to stand in for this genome's matching genes.

- Chloral hydrate + NADH + H+ <=> Trichloroethanol + H2O + NAD in the cytosol. Trichloroethanol:NAD+ oxidoreductase (EC 1.1.1.1), encoded by rpb:RPB_1148 or mhad:B586_05040 or mdx:BTO20_12475 or mnv:MNVI_18740 or mtu:Rv1530 or efa:EF0111 or efl:EF62_0496 or mmi:MMAR_2782 or efq:DR75_2149 or mnv:MNVI_44860 or mmal:CKJ54_12165 or bts:Btus_1061.
- 2,3-Epoxyaflatoxin B1 + GSH <=> Aflatoxin B1exo-8,9-epoxide-GSH in the cytosol. glutathione-S-transferase (EC 2.5.1.18), encoded by abs:AZOBR_p1130155 or syd:Syncc9605_1636.
- 2,2-Dichlorooxirane + GSH <=> 2-(S-Glutathionyl)acetyl chloride + H+ + Cl- in the cytosol. 1,1-Dichloroethylene-Epoxide:Glutathione S-(Chloroepoxyethyl)Transferase [2-(S-Glutathionyl)Acetyl-Chloride-Forming] (EC 2.5.1.18), encoded by abs:AZOBR_p1130155 or syd:Syncc9605_1636.
- TCE + GSH <=> DCVG + H+ + Cl- in the cytosol. Trichloroethene:Glutathione S-(1,2-Dichlorovinyl)Transferase (EC 2.5.1.18), encoded by abs:AZOBR_p1130155 or syd:Syncc9605_1636.
- GSH + 2-(S-Glutathionyl)acetyl chloride <=> 2-(S-Glutathionyl)acetyl glutathione + H+ + Cl- in the cytosol. 2-(S-Glutathionyl)Acetyl-Chloride:Glutathione 2-(S-Glutathionyl)Acetyltransferase (EC 2.5.1.18), encoded by abs:AZOBR_p1130155 or syd:Syncc9605_1636.
- Chloroacetyl chloride + GSH <=> S-(2-Chloroacetyl)glutathione + H+ + Cl- in the cytosol. Chloroacetyl-Chloride:Glutathione S-Chloroacetyltransferase (EC 2.5.1.18), encoded by abs:AZOBR_p1130155 or syd:Syncc9605_1636.
- 1-Nitronaphthalene-5,6-oxide + GSH <=> 1-Nitro-5-hydroxy-6-glutathionyl-5,6-dihydronaphthalene in the cytosol. 1-Nitro-5-Hydroxy-6-Glutathionyl-5,6-Dihydronaphthalene Glutathione-Lyase (Epoxide-Forming) (EC 2.5.1.18), encoded by abs:AZOBR_p1130155 or syd:Syncc9605_1636.
- 1-Nitronaphthalene-7,8-oxide + GSH <=> 1-Nitro-7-hydroxy-8-glutathionyl-7,8-dihydronaphthalene in the cytosol. 1-Nitro-7-Hydroxy-8-Glutathionyl-7,8-Dihydronaphthalene Glutathione-Lyase (Epoxide-Forming) (EC 2.5.1.18), encoded by abs:AZOBR_p1130155 or syd:Syncc9605_1636.
- Bromobenzene-2,3-oxide + GSH <=> 2,3-Dihydro-2-S-glutathionyl-3-hydroxy bromobenzene in the cytosol. 2,3-Dihydro-2-S-Glutathionyl-3-Hydroxy Bromobenzene Glutathione-Lyase (Epoxide-Forming) (EC 2.5.1.18), encoded by abs:AZOBR_p1130155 or syd:Syncc9605_1636.
- (1S,2R)-Naphthalene epoxide + GSH <=> (1S)-Hydroxy-(2S)-glutathionyl-1,2-dihydronaphthalene in the cytosol. (1S)-Hydroxy-(2S)-Glutathionyl-1,2-Dihydronaphthalene Glutathione-Lyase (Epoxide-Forming) (EC 2.5.1.18), encoded by abs:AZOBR_p1130155 or syd:Syncc9605_1636.
- 2,2-Dichloroacetaldehyde + GSH <=> S-(2,2-Dichloro-1-hydroxy)ethyl glutathione in the cytosol. S-(2,2-Dichloro-1-Hydroxy)Ethyl-Glutathione 2,2-Dichloroacetaldehyde-Lyase (Glutathione-Forming) (EC 2.5.1.18), encoded by abs:AZOBR_p1130155 or syd:Syncc9605_1636.
- Benzo[a]pyrene-4,5-oxide + GSH <=> 4,5-Dihydro-4-hydroxy-5-S-glutathionyl-benzo[a]pyrene in the cytosol. 4,5-Dihydro-4-Hydroxy-5-S-Glutathionyl-Benzo[A]Pyrene Glutathione-Lyase (Epoxide-Forming) (EC 2.5.1.18), encoded by abs:AZOBR_p1130155 or syd:Syncc9605_1636.
- 2-Bromoacetaldehyde + GSH <=> HBr + S-(Formylmethyl)glutathione + H+ in the cytosol. 2-Bromoacetaldehyde:Glutathione S-(Formylmethyl)Transferase (EC 2.5.1.18), encoded by abs:AZOBR_p1130155 or syd:Syncc9605_1636.
- 1,2-Dibromoethane + GSH <=> Glutathione episulfonium ion + H+ + 2 HBr in the cytosol. 1,2-Dibromoethane:Glutathione Ethylenetransferase (EC 2.5.1.18), encoded by abs:AZOBR_p1130155 or syd:Syncc9605_1636.
- GSH + (1S,2R)-Naphthalene epoxide <=> (1R)-Glutathionyl-(2R)-hydroxy-1,2-dihydronaphthalene in the cytosol. (1R)-Glutathionyl-(2R)-Hydroxy-1,2-Dihydronaphthalene Glutathione-Lyase (Epoxide-Forming) (EC 2.5.1.18), encoded by abs:AZOBR_p1130155 or syd:Syncc9605_1636.
- Bromobenzene-3,4-oxide + GSH <=> 3,4-Dihydro-3-hydroxy-4-S-glutathionyl bromobenzene in the cytosol. 3,4-Dihydro-3-Hydroxy-4-S-Glutathionyl Bromobenzene Glutathione-Lyase (Epoxide-Forming) (EC 2.5.1.18), encoded by abs:AZOBR_p1130155 or syd:Syncc9605_1636.
- GSH + 1-Nitronaphthalene-5,6-oxide <=> 1-Nitro-5-glutathionyl-6-hydroxy-5,6-dihydronaphthalene in the cytosol. 1-Nitro-5-Glutathionyl-6-Hydroxy-5,6-Dihydronaphthalene Glutathione-Lyase (Epoxide-Forming) (EC 2.5.1.18), encoded by abs:AZOBR_p1130155 or syd:Syncc9605_1636.
- (1R,2S)-Naphthalene epoxide + GSH <=> (1R)-Hydroxy-(2R)-glutathionyl-1,2-dihydronaphthalene in the cytosol. (1R)-Hydroxy-(2R)-Glutathionyl-1,2-Dihydronaphthalene Glutathione-Lyase (Epoxide-Forming) (EC 2.5.1.18), encoded by abs:AZOBR_p1130155 or syd:Syncc9605_1636.
- GSH + 1-Nitronaphthalene-7,8-oxide <=> 1-Nitro-7-glutathionyl-8-hydroxy-7,8-dihydronaphthalene in the cytosol. 1-Nitro-7-Glutathionyl-8-Hydroxy-7,8-Dihydronaphthalene Glutathione-Lyase (Epoxide-Forming) (EC 2.5.1.18), encoded by abs:AZOBR_p1130155 or syd:Syncc9605_1636.
- H2O + Bromobenzene-3,4-oxide <=> Bromobenzene-3,4-dihydrodiol in the cytosol. bromobenzene-3,4-oxide hydrolase (EC 3.3.2.9), encoded by fal:FRAAL1691.
- H2O + (1R,2S)-Naphthalene epoxide <=> trans-1,2-Dihydronaphthalene-1,2-diol in the cytosol. (1R,2S)-naphthalene 1,2-oxide hydrolase (EC 3.3.2.9), encoded by fal:FRAAL1691.
- H2O + 2,3-Epoxyaflatoxin B1 <=> Aflatoxin B1 diol in the cytosol. epoxide hydrolase (EC 3.3.2.9), encoded by fal:FRAAL1691.
- 1a,11b-Dihydro-4,9-dimethylbenz[a]anthra[3,4-b]oxirene + H2O <=> trans-3,4-Dihydro-3,4-dihydroxy-7,12-dimethylbenz[a]anthracene in the cytosol. microsomal epoxide hydrolase (EC 3.3.2.9), encoded by fal:FRAAL1691.
- H2O + (1S,2R)-Naphthalene epoxide <=> 1,2-Dihydronaphthalene-1,2-diol in the cytosol. (1S,2R)-naphthalene 1,2-oxide hydrolase (EC 3.3.2.9), encoded by fal:FRAAL1691.
- Benzo[a]pyrene-7,8-oxide + H2O <=> Benzo[a]pyrene-cis-7,8-dihydrodiol in the cytosol. benzo[a]pyrene-7,8-oxide hydrolase (EC 3.3.2.9), encoded by fal:FRAAL1691.
- Benzo[a]pyrene-cis-7,8-dihydrodiol + GSH <=> 7,8-Dihydro-7-hydroxy-8-S-glutathionyl-benzo[a]pyrene + H2O in the cytosol. 7,8-dihydro-7-hydroxy-8-S-glutathionyl-benzo[a]pyrene hydrolase (EC 2.5.1.18), encoded by abs:AZOBR_p1130155 or syd:Syncc9605_1636.
- H2O + 1-Nitronaphthalene-5,6-oxide <=> 1,2-Dihydro-5-nitro-1,2-naphthalenediol in the cytosol. 1-nitronaphthalene-5,6-oxide hydrolase (EC 3.3.2.9), encoded by fal:FRAAL1691.
- 7,12-Dimethylbenz[a]anthracene 5,6-oxide + H2O <=> trans-5,6-Dihydro-5,6-dihydroxy-7,12-dimethylbenz[a]anthracene in the cytosol. microsomal epoxide hydrolase (EC 3.3.2.9), encoded by fal:FRAAL1691.
- H2O + Bromobenzene-2,3-oxide <=> Bromobenzene-2,3-dihydrodiol in the cytosol. bromobenzene-2,3-oxide hydrolase (EC 3.3.2.9), encoded by fal:FRAAL1691.